AGORA2 Helicobacter pylori GAM231Ai: Lysine metabolism
Organism: Helicobacter pylori GAM231Ai
12 reactions and 16 genes.
Reactions are grouped by the subsystem they have in other AGORA2 strains.

1. Lysine biosynthesis AAA pathway 2/AcetylCoA to Lysine (ACCOALYS2)
   N2-Acetyl-L-aminoadipyl-delta-phosphate + NADPH -> N2-Acetyl-L-aminoadipate semialdehyde + NADP+ + phosphate  (cytoplasm)
   Genes: WP_001942473.1 or HMPREF1405_RS09395

2. N2-(D-1-carboxylethyl)-L-lysine:NADP+ oxidoreductase (L-lysine-forming) (CELYSOR)
   H2O + Lysopine + NADP+ <-> H+ + L-lysine + NADPH + Pyruvate  (cytoplasm)
   Genes: WP_001942342.1 or HMPREF1405_RS08545

3. lysine decarboxylase (LYSDC), EC 4.1.1.18
   H+ + L-lysine -> 1,5-Diaminopentane + CO2  (cytoplasm)
   Genes: HMPREF1405_RS09360 or WP_001158584.1

4. 4-hydroxy-tetrahydrodipicolinate synthase (4HTHDS)
   L-Aspartate 4-semialdehyde + Pyruvate <-> 4-hydroxy-tetrahydrodipicolinate + H2O + H+  (cytoplasm)
   Genes: 1159033.3.1298.peg

5. 4-hydroxy-tetrahydrodipicolinate reductase (4HTHDR)
   4-hydroxy-tetrahydrodipicolinate + H+ + NADH <-> H2O + NAD+ + 2,3,4,5-Tetrahydrodipicolinate  (cytoplasm)
   Genes: 1159033.3.1459.peg

6. tetrahydrodipicolinate succinylase (THDPS), EC 2.3.1.117
   H2O + Succinyl-CoA + 2,3,4,5-Tetrahydrodipicolinate -> CoA + N-Succinyl-2-L-amino-6-oxoheptanedioate  (cytoplasm)
   Genes: 1159033.3.1588.peg

7. succinyldiaminopimelate transaminase (SDPTA), EC 2.6.1.17
   2-Oxoglutarate + N-Succinyl-LL-2,6-diaminoheptanedioate <-> L-glutamate + N-Succinyl-2-L-amino-6-oxoheptanedioate  (cytoplasm)
   Genes: 1159033.3.1590_9.peg

8. N6-(L-1,3-Dicarboxypropyl)-L-lysine:NAD+ oxidoreductase (SACCRPOR)
   H2O + NAD+ + L-saccharopinate(1-) <-> L-allysine + L-glutamate + H+ + NADH  (cytoplasm)
   Genes: WP_000557662.1

9. N-acetyl-L,L-diaminopimelate deacetylase (DAPDA), EC 3.5.1.47
   H2O + N6-Acetyl-LL-2,6-diaminoheptanedioate <-> LL-2,6-Diaminoheptanedioate + Acetate  (cytoplasm)
   Genes: 1159033.3.1491_17.peg

10. diaminopimelate epimerase (DAPE), EC 5.1.1.7
   LL-2,6-Diaminoheptanedioate <-> meso-2,6-Diaminoheptanedioate  (cytoplasm)
   Genes: WP_001942080.1 or HMPREF1405_RS07005

11. diaminopimelate decarboxylase (DAPDC), EC 4.1.1.20
   meso-2,6-Diaminoheptanedioate + H+ -> CO2 + L-lysine  (cytoplasm)
   Genes: 1159033.3.1302_21.peg

12. succinyl-diaminopimelate desuccinylase (SDPDS), EC 3.5.1.18
   H2O + N-Succinyl-LL-2,6-diaminoheptanedioate -> LL-2,6-Diaminoheptanedioate + Succinate  (cytoplasm)
   Genes: 1159033.3.830.peg